One subsystem of AGORA2 Bacillus cereus VD048, a genome-scale metabolic model of Bacillus cereus VD048, version 2.01: 15 reactions and 42 genes.

1. 2-Hydroxybutyrate:NAD+ Oxidoreductase, EC 1.1.1.27
   2-Hydroxybutyrate + NAD+ <-> 2-Oxobutanoate + H+ + NADH  (cytosol)
   Genes: WP_002129674.1 or WP_002015947.1 or WP_002012312.1 or IIG_RS23110 or IIG_RS00130 or IIG_RS14615

2. 2-Oxobutanoate formate lyase, EC 2.3.1.54
   2-Oxobutanoate + CoA -> Formate + Propanoyl-CoA  (cytosol)
   Genes: IIG_RS26380

3. 2-Methylcitrate Synthase, EC 2.3.3.5
   H2O + Oxaloacetate + Propanoyl-CoA -> 2-methylcitrate(3-) + CoA + H+  (cytosol)
   Genes: IIG_RS12970 or IIG_RS18305

4. 2-methylcitrate dehydratase, EC 4.2.1.79
   2-methylcitrate(3-) -> (Z)-but-2-ene-1,2,3-tricarboxylate + H2O  (cytosol)
   Genes: WP_002012735.1 or IIG_RS12965

5. 2-Methylisocitrate Dehydratase, EC 4.2.1.99
   (Z)-but-2-ene-1,2,3-tricarboxylate + H2O <-> (2S,3R)-3-hydroxybutane-1,2,3-tricarboxylate  (cytosol)
   Genes: IIG_RS06730

6. methylisocitrate lyase, EC 4.1.3.30
   (2S,3R)-3-hydroxybutane-1,2,3-tricarboxylate <-> Pyruvate + Succinate  (cytosol)
   Genes: IIG_RS12960 or WP_002012736.1

7. Malonyl CoA pyruvate carboxytransferase
   Malonyl-CoA + Pyruvate <-> Acetyl-CoA + Oxaloacetate  (cytosol)
   Genes: WP_002128846.1 or IIG_RS04965

8. S 2 Methyl 3 oxopropanoyl CoA pyruvate carboxyltransferase
   (S)-methylmalonyl-CoA(5-) + Pyruvate <-> Oxaloacetate + Propanoyl-CoA  (cytosol)
   Genes: IIG_RS04965 or WP_002128846.1

9. Phosphate acetyltransferase, EC 2.3.1.8
   phosphate + Propanoyl-CoA -> CoA + Propanoyl phosphate  (cytosol)
   Genes: WP_002016367.1 or IIG_RS21315

10. Propionate kinase, EC 2.7.2.1
   ADP + Propanoyl phosphate <-> ATP + Propionate  (cytosol)
   Genes: IIG_RS01400 or WP_002015546.1

11. Acetate Coenzyme A Ligase (ADP-Forming), EC 6.2.1.13
   ATP + CoA + Propionate -> ADP + phosphate + Propanoyl-CoA  (cytosol)
   Genes: IIG_RS01250 and unknown gene

12. Acetoacetyl Coenzyme A:Acetate Coa-Transferase, EC 6.2.1.16
   Acetoacetate + ATP + CoA -> Acetoacetyl-CoA + AMP + Diphosphate  (cytosol)
   Genes: IIG_RS11865 and (IIG_RS14595 or WP_002165019.1 or IIG_RS19615 or WP_002165276.1 or IIG_RS07075 or IIG_RS24660 or IIG_RS07080 or IIG_RS01930 or IIG_RS06670 or IIG_RS07720 or WP_002166306.1 or WP_002166181.1 or IIG_RS18480)

13. ATP:branched-chain-fatty-acid 1-phosphotransferase
   ATP + H+ + Isobutyrate, 2-Methylpropanoate <-> 2-Methylpropanoyl phosphate + ADP  (cytosol)
   Genes: WP_002012217.1 or WP_002088068.1

14. 2-Hydroxybutane-1,2,4-tricarboxylate hydro-lyase
   Homocitrate <-> H2O + cis-Homoaconitate (iAF692)  (cytosol)
   Genes: WP_002012383.1

15. 3-Oxopropanoate:NADP+ oxidoreductase (decarboxylating, CoA-acetylating)
   CoA + 3-oxopropanoate + NADP+ <-> H+ + Malonyl-CoA + NADPH  (cytosol)
   Genes: IIG_RS05670 or WP_002014577.1 or WP_002109897.1 or IIG_RS12550

Genes: WP_002129674.1, WP_002015947.1, WP_002012312.1, IIG_RS23110, IIG_RS00130, IIG_RS14615, IIG_RS11865, IIG_RS14595, WP_002165019.1, IIG_RS19615, WP_002165276.1, IIG_RS07075, IIG_RS24660, IIG_RS07080, IIG_RS01930, IIG_RS06670, IIG_RS07720, WP_002166306.1, WP_002166181.1, IIG_RS18480, IIG_RS01250, WP_002012217.1, WP_002088068.1, WP_002128846.1, IIG_RS04965, WP_002012735.1, IIG_RS12965, WP_002012383.1, IIG_RS12960, WP_002012736.1, IIG_RS12970, IIG_RS18305, IIG_RS06730, IIG_RS05670, WP_002014577.1, WP_002109897.1, IIG_RS12550, IIG_RS26380, IIG_RS01400, WP_002015546.1, WP_002016367.1, IIG_RS21315

Subsystem: Propanoate metabolism